One subsystem of AGORA2 Clostridium botulinum A str ATCC 19397, a genome-scale metabolic model of Clostridium botulinum A str ATCC 19397, version 2.01: 12 reactions and 16 genes.

1. acyl-CoA dehydrogenase (butanoyl-CoA)
   crotonoyl-CoA(4-) + H+ + NADH → Butanoyl-CoA + NAD+  (cytosol)
   Genes: g.1488.peg.1960 or g.1488.peg.1476 or g.1488.peg.2185 or g.1488.peg.2301

2. butyrate---acetoacetate CoA-transferase, EC 2.8.3.9
   Acetoacetate + Butanoyl-CoA ⇌ Acetoacetyl-CoA + Butyrate  (cytosol)
   Genes: ((g.1488.peg.1405)) or ((g.1488.peg.1292))

3. acetoacetyl-CoA reductase reversible
   Acetoacetyl-CoA + H+ + NADPH → (S)-3-hydroxybutanoyl-CoA(4-) + NADP+  (cytosol)
   Genes: ((g.1488.peg.2704)) or ((g.1488.peg.2704))

4. (S)-3-Hydroxybutanoyl-coa[c] 3-epimerase, EC 5.1.2.3
   (S)-3-hydroxybutanoyl-CoA(4-) ⇌ (R)-3-hydroxybutanoyl-CoA(4-)  (cytosol)

5. Butyrate kinase, reversible, EC 2.7.2.7
   ATP + Butyrate ⇌ ADP + Butanoyl phosphate  (cytosol)
   Genes: g.1488.peg.2047 or g.1488.peg.2975

6. Phosphate butyryltransferase (EC 2.3.1.19)
   Butanoyl-CoA + phosphate ⇌ Butanoyl phosphate + CoA  (cytosol)
   Genes: g.1488.peg.2401 or g.1488.peg.2080

7. Butanal:NAD+ oxidoreductase, EC 1.2.1.10, 1.2.1.57, 1.2.1.87
   Butanal + CoA + NAD+ ⇌ Butanoyl-CoA + H+ + NADH  (cytosol)

8. Conversion of crotonoyl-CoA to butyryl-CoA by Bcd-Etf complex
   crotonoyl-CoA(4-) + Oxidized ferredoxin + 2 H+ + 2 NADH ⇌ Butanoyl-CoA + Reduced ferredoxin + 2 NAD+  (cytosol)

9. Ferredoxin:NAD oxidoreductase, generating a proton motive force, EC 1.18.1.3
   Reduced ferredoxin [cytosol] + NAD+ [cytosol] ⇌ Oxidized ferredoxin [cytosol] + H+ [extracellular space] + NADH [cytosol]

10. R R butanediol dehydrogenase, EC 1.1.1.4
   R R 2 3 Butanediol + NAD+ ⇌ (R)-Acetoin + H+ + NADH  (cytosol)
   Genes: g.1488.peg.1901

11. acetoin dehydrogenase complex, EC 2.3.1.190
   (R)-Acetoin + CoA + NAD+ ⇌ Acetaldehyde + Acetyl-CoA + H+ + NADH  (cytosol)
   Genes: (g.1488.peg.112) and (g.1488.peg.120) and (g.1488.peg.264) and (g.1488.peg.305)

12. (S,S)-Butane-2,3-diol:NAD+ oxidoreductase, EC 1.1.1.76
   (S,S)-2,3-Butanediol + NAD+ ⇌ (S)-Acetoin + H+ + NADH  (cytosol)
   Genes: g.1488.peg.1901

Subsystem: Butanoate metabolism